Path2Models BMID000000140524: Propanoate metabolism
Organism: Chitinophaga pinensis (strain ATCC 43595 / DSM 2588 / NCIB 11800 / UQM 2034)
20 reactions and 23 genes.
The model assigns no subsystems; reactions are grouped by the KEGG pathway of their KEGG reaction, so a group may be only a fragment of its pathway. Arrows are two-way because the pipeline did not curate directions.

- CoA + acetoacetyl-CoA(4-) <=> 2 acetyl-CoA(4-) in the intracellular. Acetyl-CoA:acetyl-CoA C-acetyltransferase (EC 2.3.1.16, 2.3.1.9), encoded by Cpin_6443.
- CoA + 3-oxopropanoate + NAD(+) <=> NADH(2-) + CO(2) + acetyl-CoA(4-) in the intracellular. 3-Oxopropanoate:NAD+ oxidoreductase (decarboxylating, CoA-acetylating) (EC 1.2.1.-, 1.2.1.18, 1.2.1.27), encoded by Cpin_3442 or MetaCyc_GHYR_3511_MONOMER.
- CO(2) + acetyl-CoA(4-) + NADPH <=> CoA + 3-oxopropanoate + NADP(+) in the intracellular. 3-Oxopropanoate:NADP+ oxidoreductase (decarboxylating, CoA-acetylating) (EC 1.2.1.-, 1.2.1.18), encoded by Cpin_3442.
- 3-oxopropanoate + L-glutamate <=> beta-alanine zwitterion + 2-oxoglutarate in the intracellular. beta-alanine:2-oxoglutarate aminotransferase (EC 2.6.1.19, 2.6.1.55), encoded by Cpin_3443.
- 3-oxopropanoate + L-alanine zwitterion <=> beta-alanine zwitterion + pyruvate in the intracellular. L-Alanine:3-oxopropanoate aminotransferase (EC 2.6.1.18), encoded by Cpin_3443.
- H(+) + malonyl-CoA(5-) + NADPH <=> CoA + 3-oxopropanoate + NADP(+) in the intracellular. 3-oxopropanoate:NADP+ oxidoreductase (CoA-malonylating) (EC 1.2.1.-, 1.2.1.18, 1.2.1.75), encoded by Cpin_3442.
- H(+) + malonyl-CoA(5-) + ADP + phosphate <=> acetyl-CoA(4-) + ATP + bicarbonate in the intracellular. Acetyl-CoA:carbon-dioxide ligase (ADP-forming) (EC 6.4.1.2), encoded by Cpin_1521 or Cpin_1659 or Cpin_1660 or Cpin_3664 or Cpin_6634.
- H(+) + (S)-methylmalonyl-CoA(5-) + ADP + phosphate <=> ATP + bicarbonate + propionyl-CoA(4-) in the intracellular. Propanoyl-CoA:carbon-dioxide ligase (ADP-forming) (EC 6.4.1.3), encoded by Cpin_2348.
- CoA + NAD(+) + (S)-methylmalonate semialdehyde <=> NADH(2-) + CO(2) + propionyl-CoA(4-) in the intracellular. (S)-Methylmalonate semialdehyde:NAD+ oxidoreductase (CoA-propanoylating) (EC 1.2.1.27), encoded by Cpin_3442.
- H(+) + NADH(2-) + (R)-methylmalonyl-CoA(5-) <=> CoA + NAD(+) + (S)-methylmalonate semialdehyde in the intracellular. 3-Oxopropanoate:NAD+ oxidoreductase (decarboxylating, CoA-acetylating) (EC 1.2.1.18), encoded by Cpin_3442.
- H(+) + AMP + propionyl-CoA(4-) <=> CoA + propanoyl-AMP(1-) in the intracellular. Propionyladenylate:CoA propionyltransferase (EC 6.2.1.1, 6.2.1.17), encoded by Cpin_0917.
- H(+) + ATP + propionate <=> diphosphate(3-) + propanoyl-AMP(1-) in the intracellular. ATP:propanoate adenylyltransferase (EC 2.8.3.1, 6.2.1.1, 6.2.1.17), encoded by Cpin_0917.
- H2O + acryloyl-CoA(4-) <=> 3-hydroxypropanoyl-CoA(4-) in the intracellular. 3-Hydroxypropionyl-CoA hydro-lyase (EC 4.2.1.116, 4.2.1.17), encoded by Cpin_6304.
- (2S,3R)-3-hydroxybutane-1,2,3-tricarboxylate <=> (Z)-but-2-ene-1,2,3-tricarboxylate + H2O in the intracellular. (2S,3R)-3-Hydroxybutane-1,2,3-tricarboxylate hydro-lyase (EC 4.2.1.99), encoded by Cpin_2074 or MetaCyc_GHYR_2129_MONOMER.
- ATP + propionate <=> propanoyl phosphate + ADP in the intracellular. ATP:propanoate phosphotransferase (EC 2.7.2.1, 2.7.2.15), encoded by Cpin_6386.
- NH4(+) + 2-oxobutanoate <=> 1-aminocyclopropanecarboxylic acid zwitterion + H2O in the intracellular. 1-aminocyclopropane-1-carboxylate aminohydrolase (isomerizing) (EC 3.5.99.7), encoded by Cpin_1914 or MetaCyc_GHYR_1968_MONOMER.
- ADP + phosphate + succinyl-CoA(5-) <=> CoA + succinate(2-) + ATP in the intracellular. Succinate:CoA ligase (ADP-forming) (EC 6.2.1.4, 6.2.1.5), encoded by Cpin_1213 or Cpin_6602.
- H(+) + CoA + succinate(2-) + GTP <=> GDP(2-) + phosphate + succinyl-CoA(5-) in the intracellular. Succinate:CoA ligase (GDP-forming) (EC 6.2.1.4), encoded by Cpin_1213 or Cpin_6602.
- succinyl-CoA(5-) <=> (R)-methylmalonyl-CoA(5-) in the intracellular. (R)-Methylmalonyl-CoA CoA-carbonylmutase (EC 5.4.99.2), encoded by Cpin_0241 or Cpin_1068 or Cpin_6260.
- (R)-methylmalonyl-CoA(5-) <=> (S)-methylmalonyl-CoA(5-) in the intracellular. Methylmalonyl-CoA epimerase (EC 5.1.99.1), encoded by Cpin_0228.